Pyrimidine metabolism in an organism or community that the file does not name
Subsystem of bin21.mdl (vicru93/Community-scale-metabolic-modelling-in-AD), a genome-scale metabolic model of an organism or community that the file does not name. It holds 39 reactions and 43 genes.
The model file names no subsystems; reactions are grouped by the subsystem or pathway that their identifiers have in BiGG, VMH, KEGG or MetaCyc, so a group may be only a fragment of its pathway.

1. 2'-Deoxycytidine 5'-monophosphate phosphohydrolase, EC 3.1.3.-, 3.1.3.5
   H2O + dCMP → Phosphate + Deoxycytidine  (cytosol)
   Genes: (bin21.fa_assembly.RAST.CDS.2181_mRNA and bin21.fa_assembly.RAST.CDS.2181) or (bin21.fa_assembly.RAST.CDS.1950 and bin21.fa_assembly.RAST.CDS.1950_mRNA)

2. Deoxycytidine aminohydrolase, EC 3.5.4.5, 3.5.4.14
   H2O + H+ + Deoxycytidine → NH3 + Deoxyuridine  (cytosol)
   Genes: bin21.fa_assembly.RAST.CDS.1705_mRNA and bin21.fa_assembly.RAST.CDS.1705

3. deoxyuridine:orthophosphate 2-deoxy-D-ribosyltransferase, EC 2.4.2.3, 2.4.2.4, 2.4.2.23, 2.4.2.1
   Phosphate + Deoxyuridine ⇌ Uracil + deoxyribose-1-phosphate  (cytosol)
   Genes: bin21.fa_assembly.RAST.CDS.657 and bin21.fa_assembly.RAST.CDS.657_mRNA and bin21.fa_assembly.RAST.CDS.2382_mRNA and bin21.fa_assembly.RAST.CDS.2382

4. dCMP aminohydrolase, EC 3.5.4.12
   H2O + H+ + dCMP → NH3 + dUMP  (cytosol)
   Genes: bin21.fa_assembly.RAST.CDS.749 and bin21.fa_assembly.RAST.CDS.749_mRNA

5. 2'-Deoxyuridine 5'-monophosphate phosphohydrolase, EC 3.1.3.5
   H2O + dUMP → Phosphate + Deoxyuridine  (cytosol)
   Genes: (bin21.fa_assembly.RAST.CDS.2181_mRNA and bin21.fa_assembly.RAST.CDS.2181) or (bin21.fa_assembly.RAST.CDS.1950 and bin21.fa_assembly.RAST.CDS.1950_mRNA)

6. 5,10-Methylenetetrahydrofolate:dUMP C-methyltransferase, EC 2.1.1.45
   5-10-Methylenetetrahydrofolate + dUMP → dTMP + Dihydrofolate  (cytosol)
   Genes: bin21.fa_assembly.RAST.CDS.2231 and bin21.fa_assembly.RAST.CDS.2231_mRNA

7. Thymidylate 5'-phosphohydrolase, EC 3.1.3.5, 3.1.3.35
   H2O + dTMP → Phosphate + Thymidine  (cytosol)
   Genes: (bin21.fa_assembly.RAST.CDS.2181_mRNA and bin21.fa_assembly.RAST.CDS.2181) or (bin21.fa_assembly.RAST.CDS.1950 and bin21.fa_assembly.RAST.CDS.1950_mRNA)

8. RXN-8850, EC 2.1.1.148
   NADPH + H+ + 5-10-Methylenetetrahydrofolate + dUMP ⇌ NADP + Tetrahydrofolate + dTMP  (cytosol)
   Genes: bin21.fa_assembly.RAST.CDS.68 and bin21.fa_assembly.RAST.CDS.68_mRNA

9. ATP:dTMP phosphotransferase, EC 2.7.4.13, 2.7.4.9, 2.7.4.12
   ATP + H+ + dTMP → ADP + dTDP  (cytosol)

10. ATP:dTDP phosphotransferase, EC 2.7.4.6
   ATP + dTDP → ADP + TTP  (cytosol)

11. dTTP:uridine 5'-phosphotransferase, EC 2.7.1.48
   Uridine + TTP → H+ + UMP + dTDP  (cytosol)
   Genes: bin21.fa_assembly.RAST.CDS.1403_mRNA and bin21.fa_assembly.RAST.CDS.1403

12. dATP:uridine 5'-phosphotransferase, EC 2.7.1.48
   dATP + Uridine ⇌ H+ + UMP + dADP  (cytosol)
   Genes: bin21.fa_assembly.RAST.CDS.1403_mRNA and bin21.fa_assembly.RAST.CDS.1403

13. Uridine 5'-monophosphate phosphohydrolase, EC 3.1.3.5
   H2O + UMP → Phosphate + Uridine  (cytosol)
   Genes: (bin21.fa_assembly.RAST.CDS.2181_mRNA and bin21.fa_assembly.RAST.CDS.2181) or (bin21.fa_assembly.RAST.CDS.1950 and bin21.fa_assembly.RAST.CDS.1950_mRNA)

14. UTP:uridine 5'-phosphotransferase, EC 2.7.1.48
   UTP + Uridine → UDP + H+ + UMP  (cytosol)
   Genes: bin21.fa_assembly.RAST.CDS.1403_mRNA and bin21.fa_assembly.RAST.CDS.1403

15. dGTP:uridine 5'-phosphotransferase, EC 2.7.1.48
   dGTP + Uridine ⇌ H+ + UMP + dGDP  (cytosol)
   Genes: bin21.fa_assembly.RAST.CDS.1403_mRNA and bin21.fa_assembly.RAST.CDS.1403

16. ATP:UMP phosphotransferase, EC 2.7.4.22, 2.7.4.4, 2.7.4.14
   ATP + H+ + UMP ⇌ ADP + UDP  (cytosol)
   Genes: bin21.fa_assembly.RAST.CDS.1843

17. dCTP:uridine 5'-phosphotransferase, EC 2.7.1.48
   Uridine + dCTP ⇌ H+ + UMP + dCDP  (cytosol)
   Genes: bin21.fa_assembly.RAST.CDS.1403_mRNA and bin21.fa_assembly.RAST.CDS.1403

18. dUTP:uridine 5'-phosphotransferase, EC 2.7.1.48
   Uridine + dUTP ⇌ H+ + UMP + dUDP  (cytosol)
   Genes: bin21.fa_assembly.RAST.CDS.1403_mRNA and bin21.fa_assembly.RAST.CDS.1403

19. dUTP:cytidine 5'-phosphotransferase, EC 2.7.1.48
   dUTP + Cytidine ⇌ CMP + H+ + dUDP  (cytosol)
   Genes: bin21.fa_assembly.RAST.CDS.1403_mRNA and bin21.fa_assembly.RAST.CDS.1403

20. dCTP:cytidine 5'-phosphotransferase, EC 2.7.1.48
   dCTP + Cytidine ⇌ CMP + H+ + dCDP  (cytosol)
   Genes: bin21.fa_assembly.RAST.CDS.1403_mRNA and bin21.fa_assembly.RAST.CDS.1403

21. dGTP:cytidine 5'-phosphotransferase, EC 2.7.1.48
   dGTP + Cytidine ⇌ CMP + H+ + dGDP  (cytosol)
   Genes: bin21.fa_assembly.RAST.CDS.1403_mRNA and bin21.fa_assembly.RAST.CDS.1403

22. dATP:cytidine 5'-phosphotransferase, EC 2.7.1.48
   dATP + Cytidine ⇌ CMP + H+ + dADP  (cytosol)
   Genes: bin21.fa_assembly.RAST.CDS.1403_mRNA and bin21.fa_assembly.RAST.CDS.1403

23. dTTP:cytidine 5'-phosphotransferase, EC 2.7.1.48
   TTP + Cytidine → CMP + H+ + dTDP  (cytosol)
   Genes: bin21.fa_assembly.RAST.CDS.1403_mRNA and bin21.fa_assembly.RAST.CDS.1403

24. Cytidine-5'-monophosphate phosphohydrolase, EC 3.1.3.5, 3.1.3.91
   H2O + CMP → Phosphate + Cytidine  (cytosol)
   Genes: (bin21.fa_assembly.RAST.CDS.2181_mRNA and bin21.fa_assembly.RAST.CDS.2181) or (bin21.fa_assembly.RAST.CDS.1950 and bin21.fa_assembly.RAST.CDS.1950_mRNA)

25. Cytidine aminohydrolase, EC 3.5.4.5
   H2O + H+ + Cytidine → NH3 + Uridine  (cytosol)
   Genes: bin21.fa_assembly.RAST.CDS.1705_mRNA and bin21.fa_assembly.RAST.CDS.1705

26. Carbamoyl-phosphate:L-aspartate carbamoyltransferase, EC 2.1.3.2
   L-Aspartate + Carbamoylphosphate → Phosphate + H+ + N-Carbamoyl-L-aspartate  (cytosol)
   Genes: (bin21.fa_assembly.RAST.CDS.1051 and bin21.fa_assembly.RAST.CDS.1051_mRNA) or (bin21.fa_assembly.RAST.CDS.1050 and bin21.fa_assembly.RAST.CDS.1050_mRNA)

27. (S)-Dihydroorotate amidohydrolase, EC 3.5.2.3
   H+ + N-Carbamoyl-L-aspartate → H2O + S-Dihydroorotate  (cytosol)

28. (S)-dihydroorotate:NAD+ oxidoreductase, EC 1.3.3.2, 1.3.1.14
   NAD + S-Dihydroorotate ⇌ NADH + H+ + Orotate  (cytosol)
   Genes: (bin21.fa_assembly.RAST.CDS.651_mRNA and bin21.fa_assembly.RAST.CDS.651) or (bin21.fa_assembly.RAST.CDS.650 and bin21.fa_assembly.RAST.CDS.650_mRNA)

29. Orotidine-5'-phosphate:diphosphate phospho-alpha-D-ribosyl-transferase, EC 2.4.2.10
   PRPP + Orotate → PPi + H+ + Orotidylic acid  (cytosol)
   Genes: bin21.fa_assembly.RAST.CDS.394_mRNA and bin21.fa_assembly.RAST.CDS.394

30. orotidine-5'-phosphate carboxy-lyase (UMP-forming), EC 4.1.1.23
   H+ + Orotidylic acid → CO2 + UMP  (cytosol)
   Genes: bin21.fa_assembly.RAST.CDS.1505_mRNA and bin21.fa_assembly.RAST.CDS.1505

31. ATP:UDP phosphotransferase, EC 2.7.4.6
   ATP + UDP → ADP + UTP  (cytosol)

32. Uridine triphosphate pyrophosphohydrolase, EC 3.6.1.8, 3.6.1.19
   H2O + UTP → PPi + 2 H+ + UMP  (cytosol)
   Genes: bin21.fa_assembly.RAST.CDS.1803_mRNA and bin21.fa_assembly.RAST.CDS.1803

33. UTP:L-glutamine amido-ligase (ADP-forming), EC 6.3.4.2
   H2O + ATP + L-Glutamine + UTP → ADP + Phosphate + L-Glutamate + CTP + 2 H+  (cytosol)
   Genes: bin21.fa_assembly.RAST.CDS.1530 and bin21.fa_assembly.RAST.CDS.1530_mRNA

34. 2'-Deoxyuridine 5'-triphosphate:oxydized-thioredoxin 2'-oxidoreductase, EC 1.17.4.2
   CTP + trdrd → H2O + dCTP + trdox  (cytosol)
   Genes: bin21.fa_assembly.RAST.CDS.891 and bin21.fa_assembly.RAST.CDS.891_mRNA

35. NADPH:oxidized-thioredoxin oxidoreductase, EC 1.6.4.5, 1.8.1.9
   NADPH + H+ + trdox ⇌ NADP + trdrd  (cytosol)
   Genes: bin21.fa_assembly.RAST.CDS.757_mRNA and bin21.fa_assembly.RAST.CDS.757

36. 2'-Deoxyuridine 5'-triphosphate:oxydized-thioredoxin 2'-oxidoreductase, EC 1.17.4.2
   UTP + trdrd → H2O + dUTP + trdox  (cytosol)
   Genes: bin21.fa_assembly.RAST.CDS.891 and bin21.fa_assembly.RAST.CDS.891_mRNA

37. dUTP nucleotidohydrolase, EC 3.6.1.23, 3.6.1.19
   H2O + dUTP → PPi + 2 H+ + dUMP  (cytosol)
   Genes: bin21.fa_assembly.RAST.CDS.1043 and bin21.fa_assembly.RAST.CDS.1258 and bin21.fa_assembly.RAST.CDS.1043_mRNA and bin21.fa_assembly.RAST.CDS.1258_mRNA

38. CTP diphosphohydrolase (diphosphate-forming), EC 3.6.1.65, 3.6.1.-, 3.6.1.8
   H2O + CTP → PPi + CMP + 2 H+  (cytosol)
   Genes: bin21.fa_assembly.RAST.CDS.1803_mRNA and bin21.fa_assembly.RAST.CDS.1803

39. UTP:ammonia ligase(ADP-forming), EC 6.3.4.2
   ATP + NH3 + UTP → ADP + Phosphate + CTP + 2 H+  (cytosol)
   Genes: bin21.fa_assembly.RAST.CDS.1530 and bin21.fa_assembly.RAST.CDS.1530_mRNA